F3M07 (sirno/niche_expansion_data): Propanoate metabolism
Organism: an organism or community that the file does not name
3 reactions and 3 genes.
The model file names no subsystems; reactions are grouped by the subsystem or pathway that their identifiers have in BiGG, VMH, KEGG or MetaCyc, so a group may be only a fragment of its pathway.

reaction | equation | compartment | EC | gene rule | PMID
ACS2: Acetyl-CoA synthase (propionate) | ATP + CoA + Propionate (n-C3:0) → AMP + Propanoyl-CoA + Diphosphate | cytosol | 6.2.1.17 | SEED_fig_6666666_304739_peg_2246 | -
PPCOAC: Propionyl-CoA carboxylase | ATP + Bicarbonate + Propanoyl-CoA → ADP + H+ + (S)-Methylmalonyl-CoA + Phosphate | cytosol | 6.4.1.3 | SEED_fig_6666666_304739_peg_2504 | -
MMTSAO: (S)-Methylmalonate semialdehyde:NAD+ oxidoreductase (CoA-propanoylating) | CoA + NAD+ + (S)-Methylmalonate semialdehyde → CO2 + NADH + Propanoyl-CoA | cytosol | 1.2.1.27 | SEED_fig_6666666_304739_peg_2539 | -

Genes: SEED_fig_6666666_304739_peg_2246, SEED_fig_6666666_304739_peg_2539, SEED_fig_6666666_304739_peg_2504